3,4,6-trichlorocatechol degradation in an organism or community that the file does not name
Subsystem of SRR22360817_bin.11 (ParkinsonLab/Chicken_microbiome), a genome-scale metabolic model of an organism or community that the file does not name. It holds 3 reactions and 1 gene.
The model file names no subsystems; reactions are grouped by the subsystem or pathway that their identifiers have in BiGG, VMH, KEGG or MetaCyc, so a group may be only a fragment of its pathway.

- H+ + NADH + Maleylacetate -> NAD + 3-Oxoadipate in the cytosol. 3-oxoadipate:NAD+ oxidoreductase (EC 1.3.1.32), encoded by k141_10437_6814_5387. KEGG R02988; MetaNetX MNXR107871.
- H+ + NADPH + Maleylacetate -> NADP + 3-Oxoadipate in the cytosol. 3-oxoadipate:NADP+ oxidoreductase (EC 1.3.1.32), encoded by k141_10437_6814_5387. KEGG R02989; MetaNetX MNXR107872.
- H+ + NADH + 5-Methylmaleylacetate -> NAD + 2-Methyl-3-oxoadipate in the cytosol. maleylacetate reductase (EC 1.3.1.32), encoded by k141_10437_6814_5387.